One carbon pool by folate in Streptococcus agalactiae CJB111
Subsystem of 342617.7 (emmamglass/PATHGENN), a genome-scale metabolic model of Streptococcus agalactiae CJB111. It holds 13 reactions and 11 genes.
The model file names no subsystems; reactions are grouped by the subsystem or pathway that their identifiers have in BiGG, VMH, KEGG or MetaCyc, so a group may be only a fragment of its pathway.
Gene identifiers with a prefix, such as rum:CK1_06990, appear to be sequence matches in KEGG and can belong to other species.

1. 5-Formyltetrahydrofolate Cyclo-Ligase (rxn32228_c), EC 6.3.3.2
   5-Formyltetrahydrofolate + ATP → 5-10-Methenyltetrahydrofolate + ADP + Phosphate  (cytosol)
   Genes: rum:CK1_06990 or lcn:C270_04450 or sag:SAG0403

2. Methenyltetrahydrofolate Cyclohydrolase (rxn35246_c), EC 3.5.4.9
   H+ + 10-Formyltetrahydrofolate ⇌ H2O + 5-10-Methenyltetrahydrofolate  (cytosol)
   Genes: sag:SAG0494

3. Methylenetetrahydrofolate Dehydrogenase (Nadp+) (rxn32777_c), EC 1.5.1.5
   NADPH + 5-10-Methenyltetrahydrofolate ⇌ NADP + 5-10-Methylenetetrahydrofolate  (cytosol)
   Genes: sag:SAG0494

4. N2-Formyl-N1-(5-phospho-D-ribosyl)glycinamide formyltransferase (rxn35343_c), EC 2.1.2.2
   2 H+ + Tetrahydrofolate + N-Formyl-GAR ⇌ H2O + 5-10-Methenyltetrahydrofolate + GAR  (cytosol)
   Genes: san:gbs0027

5. RXN-6321 (rxn24149_c), EC 2.1.2.10
   H+ + 5-Formyltetrahydrofolate → H2O + 5-10-Methenyltetrahydrofolate  (cytosol)
   Genes: led:BBK82_43710

6. 10-Formyltetrahydrofolate:L-methionyl-tRNA N-formyltransferase (rxn30128_c), EC 2.1.2.9
   10-Formyltetrahydrofolate + L-Methionyl-tRNA ⇌ Tetrahydrofolate + N-Formylmethionyl-tRNA + H+  (cytosol)
   Genes: sag:SAG0316 or ean:Eab7_1776 or eat:EAT1b_2867

7. 5,6,7,8-Tetrahydrofolate:Nadp+ Oxidoreductase (rxn12649_c), EC 1.5.1.3
   Folate + 2 NADPH + 2 H+ ⇌ 2 NADP + Tetrahydrofolate  (cytosol)
   Genes: sag:SAG1314

8. 5,6,7,8-tetrahydrofolate:NADP+ oxidoreductase (rxn30104_c), EC 1.5.1.3
   NADP + Tetrahydrofolate ⇌ NADPH + H+ + Dihydrofolate  (cytosol)
   Genes: sag:SAG1314

9. Dihydrofolate:NAD+ oxidoreductase (rxn01601_c), EC 1.5.1.3
   NAD + Dihydrofolate ⇌ NADH + H+ + Folate  (cytosol)
   Genes: sag:SAG1314

10. 5,6,7,8-Tetrahydrofolate:NAD+ oxidoreductase (rxn14120_c), EC 1.5.1.3
   2 NAD + Tetrahydrofolate ⇌ 2 NADH + 2 H+ + Folate  (cytosol)
   Genes: sag:SAG1314

11. Dihydrofolate:NADP+ oxidoreductase (rxn01602_c), EC 1.5.1.3
   NADP + Dihydrofolate ⇌ NADPH + H+ + Folate  (cytosol)
   Genes: sag:SAG1314

12. 5,6,7,8-Tetrahydrofolate:NAD+ oxidoreductase (rxn32434_c), EC 1.5.1.3
   NADH + H+ + Dihydrofolate ⇌ NAD + Tetrahydrofolate  (cytosol)
   Genes: sag:SAG1314

13. Formate--Tetrahydrofolate Ligase (rxn31923_c), EC 6.3.4.3
   ATP + Formate + Tetrahydrofolate ⇌ ADP + Phosphate + 10-Formyltetrahydrofolate  (cytosol)
   Genes: sagm:BSA_11280

Genes: sag:SAG0316, ean:Eab7_1776, eat:EAT1b_2867, rum:CK1_06990, lcn:C270_04450, sag:SAG0403, sag:SAG1314, sagm:BSA_11280, sag:SAG0494, led:BBK82_43710, san:gbs0027